metacyc_16_0_correct_with_REVERSE (sthiele/pyasp): gibberellin biosynthesis IV (Gibberella fujikuroi)
Organism: an organism or community that the file does not name
9 reactions.
The model file names no subsystems; reactions are grouped by the subsystem or pathway that their identifiers have in BiGG, VMH, KEGG or MetaCyc, so a group may be only a fragment of its pathway.

1. RXN-7624
   gibberellin A12: C20H26O4 + oxygen: O2 + NADPH: C21H26N7O17P3 -> 4 H+: H + gibberellin A9: C19H23O4 + CO2: CO2 + NADP+: C21H25N7O17P3  (CCO-CYTOSOL)

2. RXN-7634
   gibberellin A9: C19H23O4 + oxygen: O2 + a reduced electron acceptor: -> GA40: C19H23O5 + H2O: H2O + an oxidized electron acceptor:  (CCO-CYTOSOL)

3. RXN-7625
   gibberellin A9: C19H23O4 + oxygen: O2 + a reduced electron acceptor: -> GA120: C19H21O4 + 2 H2O: H2O + an oxidized electron acceptor:  (CCO-CYTOSOL)

4. RXN-6545
   H+: H + GA12-aldehyde: C20H27O3 + oxygen: O2 + NADPH: C21H26N7O17P3 -> GA14-aldehyde: C20H27O4 + H2O: H2O + NADP+: C21H25N7O17P3  (CCO-CYTOSOL)

5. RXN-6549
   GA14-aldehyde: C20H27O4 + NADPH: C21H26N7O17P3 + oxygen: O2 -> GA14: C20H26O5 + NADP+: C21H25N7O17P3 + H2O: H2O  (CCO-CYTOSOL)

6. RXN-7619
   GA14: C20H26O5 + oxygen: O2 + NADPH: C21H26N7O17P3 -> 4 H+: H + gibberellin A4: C19H23O5 + NADP+: C21H25N7O17P3 + CO2: CO2  (CCO-CYTOSOL)

7. RXN1F-166
   H+: H + gibberellin A4: C19H23O5 + oxygen: O2 + NADPH: C21H26N7O17P3 -> gibberellin A1: C19H23O6 + H2O: H2O + NADP+: C21H25N7O17P3  (CCO-CYTOSOL)

8. RXN-7617
   gibberellin A4: C19H23O5 + oxygen: O2 + a reduced electron acceptor: -> GA7: C19H21O5 + 2 H2O: H2O + an oxidized electron acceptor:  (CCO-CYTOSOL)

9. RXN-7621
   H+: H + GA7: C19H21O5 + oxygen: O2 + NADPH: C21H26N7O17P3 -> GA3: C19H21O6 + H2O: H2O + NADP+: C21H25N7O17P3  (CCO-CYTOSOL)